One subsystem of Path2Models BMID000000140957, a genome-scale metabolic model of Saccharopolyspora erythraea (strain NRRL 23338): 17 reactions and 62 genes.
The model assigns no subsystems; reactions are grouped by the KEGG pathway of their KEGG reaction, so a group may be only a fragment of its pathway. Arrows are two-way because the pipeline did not curate directions.

- H(+) + 3-phospho-D-glycerate + ADP <=> D-glycerate + ATP in the intracellular. ATP:(R)-glycerate 3-phosphotransferase (EC 2.7.1.31), encoded by SACE_RS00460 or SACE_RS32380 or MetaCyc_GD36_200095_MONOMER or MetaCyc_GD36_206592_MONOMER.
- H2O + D-glyceraldehyde + NAD(+) <=> 2 H(+) + NADH(2-) + D-glycerate in the intracellular. D-Glyceraldehyde:NAD+ oxidoreductase (EC 1.2.1.3), encoded by SACE_RS06565 or exaC or exaC or SACE_RS18810 or SACE_RS28835 or SACE_RS30010 or SACE_RS31580 or SACE_RS31585 or MetaCyc_GD36_200343_MONOMER or MetaCyc_GD36_201332_MONOMER or MetaCyc_GD36_202359_MONOMER or MetaCyc_GD36_202746_MONOMER or MetaCyc_GD36_202875_MONOMER or MetaCyc_GD36_203834_MONOMER or MetaCyc_GD36_205877_MONOMER or MetaCyc_GD36_206114_MONOMER or MetaCyc_GD36_206430_MONOMER or MetaCyc_GD36_206431_MONOMER.
- H(+) + NADH(2-) + 3-hydroxypropanal <=> propane-1,3-diol + NAD(+) in the intracellular. propane-1,3-diol:NAD+ 1-oxidoreductase (EC 1.1.1.202), encoded by SACE_RS11610 or mdo or MetaCyc_GD36_202361_MONOMER or MetaCyc_GD36_202368_MONOMER.
- H2O + UDP-alpha-D-6-sulfoquinovose <=> UDP-D-glucose(2-) + HSO(3)(-) in the intracellular. UDP-6-sulfo-6-deoxyglucose sulfohydrolase (EC 3.13.1.1), encoded by SACE_RS27275 or MetaCyc_GD36_205564_MONOMER.
- H2O + a triacylglycerol <=> H(+) + 1,2-diacyl-sn-glycerol + fatty acid anion in the intracellular. triacylglycerol acylhydrolase (EC 3.1.1.3, 3.1.1.34, 3.1.1.79), encoded by SACE_RS00390 or SACE_0795 or SACE_RS11485 or SACE_RS19050 or MetaCyc_GD36_200080_MONOMER or MetaCyc_GD36_200791_MONOMER or MetaCyc_GD36_200941_MONOMER or MetaCyc_GD36_202336_MONOMER or MetaCyc_GD36_203883_MONOMER.
- H2O + 1,2-diacyl-sn-glycerol <=> H(+) + a monoacylglycerol + fatty acid anion in the intracellular. 1,2-diacyl-sn-glycerol acylhydrolase (EC 3.1.1.-, 3.1.1.3, 3.1.1.79), encoded by SACE_RS00390 or SACE_0795 or SACE_RS11485 or SACE_RS19050.
- H2O + a monoacylglycerol <=> H(+) + fatty acid anion + alditol in the intracellular. 1-acylglycerol acylhydrolase (EC 3.1.1.23, 3.1.1.79), encoded by SACE_RS03305.
- H(+) + sn-glycerol 3-phosphate(2-) + ADP <=> ATP + alditol in the intracellular. ATP:glycerol 3-phosphotransferase (EC 2.7.1.30), encoded by glpK or MetaCyc_GD36_206384_MONOMER.
- H(+) + D-glyceraldehyde + NADPH <=> NADP(+) + alditol in the intracellular. Glycerol:NADP+ oxidoreductase (EC 1.1.1.1, 1.1.1.2, 1.1.1.21, 1.1.1.72), encoded by SACE_RS12905.
- H2O + sn-glycerol 3-phosphate(2-) <=> alditol + phosphate in the intracellular. sn-glycerol-3-phosphate phosphohydrolase (EC 3.1.3.21), encoded by glpK.
- CoA + a triacylglycerol <=> acyl-CoA + 1,2-diacyl-sn-glycerol in the intracellular. acyl-CoA:1,2-diacyl-sn-glycerol O-acyltransferase (EC 2.3.1.20), encoded by SACE_RS00390 or SACE_0795 or SACE_RS11485 or SACE_RS19050.
- 1,2-diacyl-sn-glycerol + phosphate <=> a 1,2-diacylglycerol-3-phosphate + H2O in the intracellular. 1,2-diacyl-sn-glycerol 3-phosphate phosphohydrolase (EC 3.1.3.4, 3.1.3.81), encoded by MetaCyc_GD36_200164_MONOMER.
- a 1,2-diacylglycerol-3-phosphate + CoA <=> 1-acyl-sn-glycerol 3-phosphate + acyl-CoA in the intracellular. acyl-CoA:1-acyl-sn-glycerol-3-phosphate 2-O-acyltransferase (EC 2.3.1.51), encoded by SACE_RS08375 or SACE_RS08795 or SACE_RS25240 or SACE_RS29450 or MetaCyc_GD36_205763_MONOMER or MetaCyc_GD36_206055_MONOMER or MetaCyc_GD36_201697_MONOMER or MetaCyc_GD36_201784_MONOMER or MetaCyc_GD36_205157_MONOMER or MetaCyc_GD36_206000_MONOMER.
- CoA + 1-acyl-sn-glycerol 3-phosphate <=> acyl-CoA + sn-glycerol 3-phosphate(2-) in the intracellular. acyl-CoA:sn-glycerol-3-phosphate 1-O-acyltransferase (EC 2.3.1.15), no gene assigned.
- H(+) + a 1,2-diacylglycerol-3-phosphate + ADP <=> ATP + 1,2-diacyl-sn-glycerol in the intracellular. ATP:1,2-diacylglycerol 3-phosphotransferase (EC 2.7.1.107), encoded by MetaCyc_GD36_206821_MONOMER.
- H(+) + ADP + glycerone phosphate <=> ATP + glycerone in the intracellular. ATP:glycerone phosphotransferase (EC 2.7.1.29), encoded by SACE_RS23105 or SACE_RS25165 or SACE_RS25540 or dhaL or dhaK or MetaCyc_GD36_204716_MONOMER or MetaCyc_GD36_205142_MONOMER or MetaCyc_GD36_206113_MONOMER.
- 3-[alpha-D-galactosyl-(1->6)-beta-D-galactosyl]-1,2-diacyl-sn-glycerol + H2O <=> D-galactopyranose + 1,2-diacyl-3-beta-D-galactosyl-sn-glycerol in the intracellular. Digalactosyl-diacylglycerol galactohydrolase (EC 3.2.1.22), encoded by SACE_RS15220 or SACE_RS34095.

Subsystem: Glycerolipid metabolism